A KEGG organism pathway
Organism: Saccharolobus islandicus L.S.2.15 (Prokaryotes > Archaea > Thermoproteota > Saccharolobus)
The steps and any description are KEGG's general ones. This genome's genes are matched to them by orthology.

[Reaction sequence 1]
1) D-Glucose 1-phosphate => dTDP-glucose. dTTP + D-Glucose 1-phosphate <=> Diphosphate + dTDP-glucose (R02328, EC 2.7.7.24). Catalysed by glucose-1-phosphate thymidylyltransferase: LS215_1052, LS215_1864; UDP-N-acetylglucosamine diphosphorylase / glucose-1-phosphate thymidylyltransferase / UDP-N-acetylgalactosamine diphosphorylase / glucosamine-1-phosphate N-acetyltransferase / galactosamine-1-phosphate N-acetyltransferase: LS215_1492.
2) dTDP-glucose => dTDP-4-oxo-6-deoxy-D-glucose. dTDP-glucose <=> dTDP-4-oxo-6-deoxy-D-glucose + H2O (R06513, EC 4.2.1.46). Catalysed by dTDP-glucose 4,6-dehydratase: LS215_1053.
3) dTDP-4-oxo-6-deoxy-D-glucose <=> dTDP-4-dehydro-beta-L-rhamnose (R06514, EC 5.1.3.13). Catalysed by dTDP-4-dehydrorhamnose 3,5-epimerase: LS215_0564.
4) dTDP-4-dehydro-beta-L-rhamnose => dTDP-L-rhamnose. dTDP-L-rhamnose + NADP+ <=> dTDP-4-dehydro-beta-L-rhamnose + NADPH + H+ (R02777, EC 1.1.1.133). Catalysed by dTDP-4-dehydrorhamnose reductase: LS215_0565, LS215_1051, LS215_2942.

[Compounds on the reference map, across all species]
D-Glucose 1-phosphate; dTDP-4-dehydro-beta-L-rhamnose; dTDP-glucose; dTDP-6-deoxy-beta-L-talose; dTDP-L-rhamnose; dTDP-4-amino-4,6-dideoxy-D-glucose; dTDP-D-glucuronate; dTDP-3,4-dioxo-2,6-dideoxy-D-glucose; dTDP-D-fucose; dTDP-4-dimethylamino-4,6-dideoxy-5-C-methyl-D-allose; dTDP-4-oxo-5-C-methyl-L-rhamnose; dTDP-4-amino-4,6-dideoxy-5-C-methyl-D-allose; dTDP-4-oxo-6-deoxy-D-glucose; dTDP-3-oxo-6-deoxy-D-glucose; dTDP-3-oxo-4,6-dideoxy-D-glucose; dTDP-3-amino-3,4,6-trideoxy-D-glucose; dTDP-D-desosamine; dTDP-6-deoxy-D-allose; dTDP-3-methyl-4-oxo-2,6-dideoxy-L-allose; dTDP-L-mycarose; Maltol; dTDP-L-megosamine; dTDP-L-olivose; dTDP-L-oleandrose; dTDP-4-oxo-2,6-dideoxy-D-glucose; dTDP-3-amino-3,6-dideoxy-D-glucose; dTDP-4-oxo-6-deoxy-D-allose; dTDP-4-oxo-2,6-dideoxy-L-mannose; dTDP-4-oxo-2,6-dideoxy-D-allose; dTDP-D-mycaminose; dTDP-3-amino-2,3,6-trideoxy-4-keto-D-glucose; dTDP-5-dimethyl-L-lyxose; dTDP-3-oxo-2,6-dideoxy-D-glucose; dTDP-2,6-dideoxy-D-kanosamine; dTDP-D-angolosamine; dTDP-4-oxo-2,3,6-trideoxy-D-glucose; dTDP-4-amino-2,3,4,6-tetradeoxy-D-glucose; dTDP-D-forosamine; dTDP-3-methyl-4-oxo-2,6-dideoxy-D-glucose; dTDP-3-amino-3,6-dideoxy-alpha-D-galactopyranose; dTDP-3-dimethylamino-3,6-dideoxy-alpha-D-galactopyranose; dTDP-3-dehydro-6-deoxy-alpha-D-galactopyranose; dTDP-3-acetamido-3,6-dideoxy-alpha-D-galactopyranose; dTDP-alpha-D-fucofuranose; dTDP-3-O-methyl-4-oxo-2,6-dideoxy-L-mannose; dTDP-3-N,N-dimethylamino-2,3,6-trideoxy-4-keto-D-glucose; dTDP-3-N,N-dimethylamino-4-oxo-2,3,6-trideoxy-L-allose; dTDP-4-hydroxyamino-4,6-dideoxy-alpha-D-glucose; dTDP-4-deoxy-4-thio-alpha-D-digitoxose; dTDP-3-O-methyl-beta-L-rhamnose; dTDP-4-oxo-alpha-D-xylose; dTDP-4-oxo-2-deoxy-alpha-D-pentos-2-ene; dTDP-4-oxo-2-deoxy-beta-L-xylose; dTDP-4-amino-2,4-dideoxy-beta-L-xylose; dTDP-4-methylamino-2,4-dideoxy-beta-L-xylose; dTDP-4-ethylamino-3-O-methyl-2,4-dideoxy-L-threo-pentopyranose; dTDP-3-methyl-4-oxo-alpha-D-ribopyranose; dTDP-madurosamine

This pathway is Polyketide sugar unit biosynthesis - Saccharolobus islandicus L.S.2.15.
KEGG pathway sis00523
Class: Metabolism > Metabolism of terpenoids and polyketides

[Modules complete in this genome]
* dTDP-L-Rha biosynthesis, Glc-1P => dTDP-L-Rha (M00793)

[Related pathways]
* Novobiocin biosynthesis; Amino sugar and nucleotide sugar metabolism; Streptomycin biosynthesis
